cellulose degradation II (fungi) in an organism or community that the file does not name
Subsystem of Clostridium_sp_M62 (aitorres2/Analysis-of-Metabolic-Interactions-in-a-Synthetic-Consortium-Including-Butyrogenic-Gut-Microbes), a genome-scale metabolic model of an organism or community that the file does not name. It holds 15 reactions and 1 gene.

1. cellobiose glucohydrolase, EC 3.2.1.21
   H2O + CELB => 2 beta-D-Glucose  (cytosol)
   Genes: contig_34_14395_13007

2. cellobiose glucohydrolase, EC 3.2.1.21
   H2O + CELB => 2 D-Glucose  (cytosol)
   Genes: contig_34_14395_13007

3. beta-glucosidase (methyl-alpha-D-glucoside), EC 3.2.1.21
   H2O + alpha-Methyl-D-glucoside <=> D-Glucose + Methanol  (cytosol)
   Genes: contig_34_14395_13007

4. beta-glucosidase, EC 3.2.1.21
   H2O + beta-Methylglucoside <=> D-Glucose + Methanol  (cytosol)
   Genes: contig_34_14395_13007

5. beta-D-Glucosyl-2-coumarinate glucohydrolase, EC 3.2.1.21
   H2O + beta-D-Glucosyl-2-coumarinate => D-Glucose + 2-Coumarinate  (cytosol)
   Genes: contig_34_14395_13007

6. D-Glucoside glucohydrolase, EC 3.2.1.21
   H2O + D-Glucoside => D-Glucose + ROH  (cytosol)
   Genes: contig_34_14395_13007

7. Cyanoglycoside glucohydrolase, EC 3.2.1.21
   H2O + Cyanoglycoside => D-Glucose + Cyanohydrin  (cytosol)
   Genes: contig_34_14395_13007

8. cellobiose glucohydrolase, EC 3.2.1.21
   H2O + beta-Cellobiose => 2 beta-D-Glucose  (cytosol)
   Genes: contig_34_14395_13007

9. cellobiose glucohydrolase, EC 3.2.1.21
   H2O + alpha-Cellobiose => 2 ALPHA-D-GLUCOSE  (cytosol)
   Genes: contig_34_14395_13007

10. Cyanoglycoside glucohydrolase, EC 3.2.1.21
   H2O + Cyanoglycoside => beta-D-Glucose + Cyanohydrin  (cytosol)
   Genes: contig_34_14395_13007

11. Cyanoglycoside glucohydrolase, EC 3.2.1.21
   H2O + Cyanoglycoside => Cyanohydrin + ALPHA-D-GLUCOSE  (cytosol)
   Genes: contig_34_14395_13007

12. beta-D-Glucosyl-2-coumarinate glucohydrolase, EC 3.2.1.21
   H2O + beta-D-Glucosyl-2-coumarinate => beta-D-Glucose + 2-Coumarinate  (cytosol)
   Genes: contig_34_14395_13007

13. beta-D-Glucosyl-2-coumarinate glucohydrolase, EC 3.2.1.21
   H2O + beta-D-Glucosyl-2-coumarinate => 2-Coumarinate + ALPHA-D-GLUCOSE  (cytosol)
   Genes: contig_34_14395_13007

14. 1,4-beta-D-Glucan glucohydrolase, EC 3.2.1.21
   H2O + Cellulose => beta-D-Glucose  (cytosol)
   Genes: contig_34_14395_13007

15. Extracellular cellulose degradation, EC 3.2.1.21
   499 H2O + Cellulose-e0 => 500 D-Glucose  (extracellular space)
   Genes: contig_34_14395_13007